Lactobacillus plantarum strain RI-514 (Tjmoutinho/Lactobacillus): Retinol metabolism
Organism: Lactiplantibacillus plantarum
4 reactions and 6 genes.
The model file names no subsystems; reactions are grouped by the subsystem or pathway that their identifiers have in BiGG, VMH, KEGG or MetaCyc, so a group may be only a fragment of its pathway.

1. Palmitoyl-CoA:retinol O-acyltransferase (rxn01701_c), EC 2.3.1.76
   Palmitoyl-CoA + Retinol <-> CoA + Retinol palmitate  (cytosol)
   Genes: 1590_._383_._peg_._2215

2. Acyl-CoA:retinol O-acyltransferase (rxn06160_c), EC 2.3.1.76
   Retinol + Acyl-CoA <-> CoA + H+ + Retinyl ester  (cytosol)
   Genes: 1590_._383_._peg_._2215

3. Retinol:NAD+ oxidoreductase (rxn01530_c), EC 1.1.1.1, 1.1.1.105
   NAD + Retinol <-> NADH + H+ + Retinal  (cytosol)
   Genes: 1590_._383_._peg_._1612 or 1590_._383_._peg_._2571 or 1590_._383_._peg_._2872 or 1590_._383_._peg_._513 or 1590_._383_._peg_._555

4. Palmitoyl-CoA:retinol O-acyltransferase (rxn11892_c), EC 2.3.1.76
   Palmitoyl-CoA + 11-cis-Retinol <-> CoA + 11-cis-Retinyl palmitate  (cytosol)
   Genes: 1590_._383_._peg_._2215

Genes: 1590_._383_._peg_._2215, 1590_._383_._peg_._1612, 1590_._383_._peg_._2571, 1590_._383_._peg_._2872, 1590_._383_._peg_._513, 1590_._383_._peg_._555